One subsystem of Path2Models BMID000000140463, a genome-scale metabolic model of Ralstonia metallidurans (strain CH34 / ATCC 43123 / DSM 2839): 1 reaction and 2 genes.
The model assigns no subsystems; reactions are grouped by the KEGG pathway of their KEGG reaction, so a group may be only a fragment of its pathway. Arrows are two-way because the pipeline did not curate directions.

1. FMNH2:NAD+ oxidoreductase, EC 1.5.1.-, 1.5.1.29, 1.5.1.39, 1.5.1.41, 1.5.1.42
   2 H(+) + NADH(2-) + flavin mononucleotide <=> FMNH2 + NAD(+)  (intracellular)
   Genes: Rmet_4788 or Rmet_5075

Subsystem: Biosynthesis of type II polyketide products